One subsystem of AGORA2 Ruminococcaceae nov ERR2221180, a genome-scale metabolic model of Ruminococcaceae nov ERR2221180, version 2.01: 4 reactions and 4 genes.

reaction | equation | compartment | EC | gene rule | PMID
Acetoacetyl Coenzyme A:Acetate Coa-Transferase | Acetoacetate + ATP + CoA -> Acetoacetyl-CoA + AMP + Diphosphate | cytosol | 6.2.1.16 | ERR2221180.contigs.RAST.CDS.2147 and unknown gene | -
2-Oxobutanoate formate lyase | 2-Oxobutanoate + CoA -> Formate + Propanoyl-CoA | cytosol | 2.3.1.54 | ERR2221180.contigs.RAST.CDS.1846 | -
Phosphate acetyltransferase | phosphate + Propanoyl-CoA -> CoA + Propanoyl phosphate | cytosol | 2.3.1.8 | ERR2221180.contigs.RAST.CDS.1798 | -
Propionate kinase | ADP + Propanoyl phosphate <-> ATP + Propionate | cytosol | 2.7.2.1 | ERR2221180.contigs.RAST.CDS.1799 | -

Genes: ERR2221180.contigs.RAST.CDS.2147, ERR2221180.contigs.RAST.CDS.1846, ERR2221180.contigs.RAST.CDS.1799, ERR2221180.contigs.RAST.CDS.1798

Subsystem: Propanoate metabolism